# De Novo Triacylglycerol Biosynthesis TG(20:4(5Z,8Z,11Z,14Z)/14:0/22:6(4Z,7Z,10Z,13Z,16Z,19Z)) (SMP0137860)

Organism: Mus musculus
Category: Metabolite Pathway / Metabolic

## Summary
A triglyceride (TG, triacylglycerol, TAG, or triacylglyceride) is an ester derived from glycerol and three fatty acids. Triglycerides are the main constituents of body fat in humans and other animals, as well as vegetable fat. They are also present in the blood to enable the bidirectional transference of adipose fat and blood glucose from the liver, and are a major component of human skin oils. (Wikipedia) De novo biosynthesis of triglycerides is also known as the phosphatidic acid pathway, and it is mainly associated with the liver and adipose tissue. All membrane-localized enzymes are coloured dark green in the image. First, dihydroxyacetone phosphate (or glycerone phosphate) from glycolysis is used by the cytosolic enzyme glycerol-3-phosphate dehydrogenase [NAD(+)] to synthesize sn-glycerol 3-phosphate. Second, the mitochondrial outer membrane enzyme glycerol-3-phosphate acyltransferase esterifies an acyl-group to the sn-1 position of sn-glycerol 3-phosphate to form 1-acyl-sn-glycerol 3-phosphate (lysophosphatidic acid or LPA). The next three steps are localized to the endoplasmic reticulum membrane. The enzyme 1-acyl-sn-glycerol-3-phosphate acyltransferase converts LPA into phosphatidic acid (1,2-diacyl-sn-glycerol 3-phosphate) by esterifying an acyl-group to the sn-2 position of the glycerol backbone. Next, magnesium-dependent phosphatidate phosphatase catalyzes the conversion of phosphatidic acid into diacylglycerol. Last, the enzyme diacylglycerol O-acyltransferase synthesizes triacylglycerol from diacylglycerol and a fatty acyl-CoA.

## Reactions among these elements
1. Dihydroxyacetone phosphate + NADH => Glycerol 3-phosphate + NAD; enzyme: Glycerol-3-phosphate dehydrogenase [NAD(+)], cytoplasmic (Gpd1)
2. Arachidonyl-CoA + Glycerol 3-phosphate => Coenzyme A + LysoPA(20:4(5Z,8Z,11Z,14Z)/0:0); enzyme: Glycerol-3-phosphate acyltransferase (Gpam)
3. LysoPA(20:4(5Z,8Z,11Z,14Z)/0:0) + Tetradecanoyl-CoA  => Coenzyme A + PA(20:4(5Z,8Z,11Z,14Z)/14:0); enzyme: 1-Acyl-sn-glycerol-3-phosphate acyltransferase
4. PA(20:4(5Z,8Z,11Z,14Z)/14:0) + Water => DG(20:4(5Z,8Z,11Z,14Z)/14:0/0:0) + Phosphate; enzyme: Phosphatidate phosphatase
5. DG(20:4(5Z,8Z,11Z,14Z)/14:0/0:0) + Docosahexaenoyl-CoA => TG(20:4(5Z,8Z,11Z,14Z)/14:0/22:6(4Z,7Z,10Z,13Z,16Z,19Z)) + Coenzyme A; enzyme: Diacylglycerol O-acyltransferase

## Proteins
Glycerol-3-phosphate dehydrogenase [NAD(+)], cytoplasmic (Gpd1, P13707); Glycerol-3-phosphate dehydrogenase [NAD(+)], cytoplasmic (Gpd1, Q5DTS5); Glycerol-3-phosphate acyltransferase; 1-acyl-sn-glycerol-3-phosphate acyltransferase

## Genes in the diagram
Gpam, Agpat1, Lpin1, Dgat1

## Metabolites
Arachidonyl-CoA; Coenzyme A; DG(20:4(5Z,8Z,11Z,14Z)/14:0/0:0); Dihydroxyacetone phosphate; Docosahexaenoyl-CoA; Glycerol 3-phosphate; Hydrogen Ion; LysoPA(20:4(5Z,8Z,11Z,14Z)/0:0); NAD; NADH; PA(20:4(5Z,8Z,11Z,14Z)/14:0); Phosphate; Tetradecanoyl-CoA ; TG(20:4(5Z,8Z,11Z,14Z)/14:0/22:6(4Z,7Z,10Z,13Z,16Z,19Z)); Water

## References
PMID 3027100, PMID 3755721, PMID 3015943, PMID 1721057, PMID 16682971, PMID 16141072, PMID 9299423, PMID 14656967, PMID 15367102, PMID 11792863, PMID 11138012, PMID 9789033